Transport, extracellular in Gracilibacillus timonensis Marseille P2481
Subsystem of EMBL GEMs Gracilibacillus timonensis Marseille P2481, a genome-scale metabolic model of Gracilibacillus timonensis Marseille P2481. It holds 53 reactions and 35 genes.
The model file names no subsystems; reactions are grouped by the subsystem or pathway that their identifiers have in BiGG, VMH, KEGG or MetaCyc, so a group may be only a fragment of its pathway.

1. 4 aminobutyrate reversible transport in via proton symport
   4-Aminobutanoate [extracellular space] + H+ [extracellular space] <=> 4-Aminobutanoate [cytosol] + H+ [cytosol]

2. Acetaldehyde reversible transport
   Acetaldehyde [extracellular space] <=> Acetaldehyde [cytosol]
   Genes: none (spontaneous)

3. N-acetylneuraminate proton symport
   N-Acetylneuraminate [extracellular space] + H+ [extracellular space] => N-Acetylneuraminate [cytosol] + H+ [cytosol]
   Genes: WP_066186622.1

4. L alanine reversible transport via proton symport
   L-Alanine [extracellular space] + H+ [extracellular space] <=> L-Alanine [cytosol] + H+ [cytosol]
   Genes: WP_078060167.1

5. D arabinose reversible transport
   D Arabinose [extracellular space] <=> D Arabinose [cytosol]

6. Aspartate transport via proton symport (2 H)
   L-Aspartate [extracellular space] + 2 H+ [extracellular space] => L-Aspartate [cytosol] + 2 H+ [cytosol]
   Genes: WP_066191071.1

7. Benzoate transport (diffusion)
   Benzoate [extracellular space] <=> Benzoate [cytosol]
   Genes: none (spontaneous)

8. Lysine/Cadaverine antiporter
   1,5-Diaminopentane [cytosol] + H+ [extracellular space] + L-Lysine [extracellular space] => H+ [cytosol] + L-Lysine [cytosol] + 1,5-Diaminopentane [extracellular space]

9. Choline transport via proton symport
   Choline [extracellular space] + H+ [extracellular space] <=> Choline [cytosol] + H+ [cytosol]
   Genes: WP_066194162.1

10. CO2 transporter via diffusion
   CO2 [extracellular space] <=> CO2 [cytosol]
   Genes: none (spontaneous)

11. Cytidine transport in via sodium symport
   Cytidine [extracellular space] + Sodium [extracellular space] => Cytidine [cytosol] + Sodium [cytosol]
   Genes: WP_066191807.1

12. Deoxyadenosine transport in via proton symport
   Deoxyadenosine [extracellular space] + H+ [extracellular space] => Deoxyadenosine [cytosol] + H+ [cytosol]
   Genes: WP_066191807.1

13. Deoxycytidine transport in via proton symport
   Deoxycytidine [extracellular space] + H+ [extracellular space] => Deoxycytidine [cytosol] + H+ [cytosol]
   Genes: WP_066191807.1

14. D lactate transport via proton symport
   H+ [extracellular space] + D-Lactate [extracellular space] <=> H+ [cytosol] + D-Lactate [cytosol]
   Genes: WP_066191626.1

15. Deoxyribose transport via ABC system
   ATP [cytosol] + H2O [cytosol] + Deoxyribose [extracellular space] => ADP [cytosol] + H+ [cytosol] + Phosphate [cytosol] + Deoxyribose [cytosol]

16. Deoxyuridine transport in via proton symport
   Deoxyuridine [extracellular space] + H+ [extracellular space] => Deoxyuridine [cytosol] + H+ [cytosol]
   Genes: WP_066191807.1

17. Ethanolamine transport via diffusion  extracellular
   Ethanolamine [extracellular space] <=> Ethanolamine [cytosol]

18. Formate transport via diffusion
   Formate [extracellular space] <=> Formate [cytosol]

19. L-fucose transport via proton symport
   L-Fucose [extracellular space] + H+ [extracellular space] <=> L-Fucose [cytosol] + H+ [cytosol]

20. Fumarate transport via proton symport (2 H)
   Fumarate [extracellular space] + 2 H+ [extracellular space] => Fumarate [cytosol] + 2 H+ [cytosol]
   Genes: WP_066191071.1

21. Fumarate transport via proton symport (3 H)
   Fumarate [extracellular space] + 3 H+ [extracellular space] => Fumarate [cytosol] + 3 H+ [cytosol]
   Genes: WP_066196719.1

22. D-glucose transport in via proton symport
   D-Glucose [extracellular space] + H+ [extracellular space] => D-Glucose [cytosol] + H+ [cytosol]
   Genes: WP_066186920.1 or WP_066190554.1

23. Glyceraldehyde facilitated diffusion
   D-Glyceraldehyde [extracellular space] <=> D-Glyceraldehyde [cytosol]
   Genes: WP_066192175.1

24. Glycolate transport via proton symport, reversible
   Glycolate [extracellular space] + H+ [extracellular space] <=> Glycolate [cytosol] + H+ [cytosol]
   Genes: WP_066191626.1

25. Glycerol transport via channel
   Glycerol [cytosol] <=> Glycerol [extracellular space]
   Genes: WP_066192175.1

26. Guanine reversible transport via proton symport
   Guanine [extracellular space] + H+ [extracellular space] => Guanine [cytosol] + H+ [cytosol]
   Genes: WP_066186615.1

27. H2O transport via diffusion
   H2O [extracellular space] <=> H2O [cytosol]
   Genes: none (spontaneous)

28. H2St
   Hydrogen sulfide [extracellular space] <=> Hydrogen sulfide [cytosol]
   Genes: none (spontaneous)

29. Hypoxanthine reversible transport via proton symport
   H+ [extracellular space] + Hypoxanthine [extracellular space] => H+ [cytosol] + Hypoxanthine [cytosol]
   Genes: WP_066186615.1

30. Potassium reversible transport  via proton symport
   H+ [extracellular space] + Potassium [extracellular space] => H+ [cytosol] + Potassium [cytosol]
   Genes: WP_066192763.1 or WP_078059880.1 or (WP_066191165.1 and WP_066192763.1)

31. L lactate reversible transport via proton symport
   H+ [extracellular space] + L-Lactate [extracellular space] <=> H+ [cytosol] + L-Lactate [cytosol]
   Genes: WP_066191626.1

32. Malate transport via proton symport (2 H)
   2 H+ [extracellular space] + L-Malate [extracellular space] => 2 H+ [cytosol] + L-Malate [cytosol]
   Genes: WP_066191071.1

33. Maltotetraose transport via ABC system, EC 3.6.3
   ATP [cytosol] + H2O [cytosol] + Maltotetraose [extracellular space] => ADP [cytosol] + H+ [cytosol] + Maltotetraose [cytosol] + Phosphate [cytosol]
   Genes: WP_066191444.1 and WP_066196203.1 and WP_066196256.1

34. D mannose transport in via proton symport
   H+ [extracellular space] + D-Mannose [extracellular space] => H+ [cytosol] + D-Mannose [cytosol]
   Genes: WP_066186920.1

35. Melibiose transport in via symport
   H+ [extracellular space] + Melibiose [extracellular space] => H+ [cytosol] + Melibiose [cytosol]
   Genes: WP_078059892.1

36. Sodium proton antiporter  HNA is 11
   Sodium [cytosol] + H+ [extracellular space] => H+ [cytosol] + Sodium [extracellular space]
   Genes: WP_066185633.1 or WP_066187129.1 or WP_066187859.1 or WP_066188452.1 or WP_066188453.1 or WP_066190165.1 or WP_066194251.1 or WP_066194254.1 or WP_066194257.1 or WP_066194260.1 or WP_078059949.1

37. Sodium proton antiporter (H:NA is 1.5)
   2 Sodium [cytosol] + 3 H+ [extracellular space] => 3 H+ [cytosol] + 2 Sodium [extracellular space]
   Genes: WP_066190509.1

38. Ammonia reversible transport
   Ammonium [extracellular space] <=> Ammonium [cytosol]
   Genes: WP_066187773.1 (can also be spontaneous)

39. NMN transport via NMN glycohydrolase, EC 3.2.2.14
   H2O [cytosol] + NMN [extracellular space] => H+ [cytosol] + Nicotinamide [cytosol] + Alpha-D-Ribose 5-phosphate [cytosol]

40. NO transport (diffusion)
   Nitric oxide [extracellular space] <=> Nitric oxide [cytosol]

41. O2 transport  diffusion
   O2 [extracellular space] <=> O2 [cytosol]
   Genes: none (spontaneous)

42. Pantothenate sodium symporter
   Sodium [extracellular space] + (R)-Pantothenate [extracellular space] <=> Sodium [cytosol] + (R)-Pantothenate [cytosol]
   Genes: WP_066191775.1

43. Na+/Proline-L symporter
   Sodium [extracellular space] + L-Proline [extracellular space] => Sodium [cytosol] + L-Proline [cytosol]
   Genes: WP_066187289.1

44. Putrescine/ornithine antiporter
   Ornithine [cytosol] + Putrescine [extracellular space] <=> Putrescine [cytosol] + Ornithine [extracellular space]
   Genes: WP_066187579.1

45. Putrescine transport in via proton symport, reversible
   H+ [extracellular space] + Putrescine [extracellular space] => H+ [cytosol] + Putrescine [cytosol]
   Genes: WP_066187579.1

46. Spermidine transport out via proton antiport
   Spermidine [cytosol] + H+ [extracellular space] => H+ [cytosol] + Spermidine [extracellular space]
   Genes: WP_066189804.1

47. Succinate transport via proton symport (2 H)
   2 H+ [extracellular space] + Succinate [extracellular space] => 2 H+ [cytosol] + Succinate [cytosol]
   Genes: WP_066191071.1

48. Succinate transport via proton symport
   H+ [extracellular space] + Succinate [extracellular space] <=> H+ [cytosol] + Succinate [cytosol]
   Genes: WP_066191071.1

49. Thymidine transport in via sodium symport
   Sodium [extracellular space] + Thymidine [extracellular space] => Sodium [cytosol] + Thymidine [cytosol]
   Genes: WP_066191807.1

50. Thiamine transport in via proton symport
   H+ [extracellular space] + Thiamin [extracellular space] => H+ [cytosol] + Thiamin [cytosol]

51. Urea transport via facilitate diffusion
   Urea [extracellular space] <=> Urea [cytosol]
   Genes: WP_066192175.1

52. Uridine transport in via proton symport
   H+ [extracellular space] + Uridine [extracellular space] => H+ [cytosol] + Uridine [cytosol]
   Genes: WP_066191807.1

53. Uridine transport in via sodium symport
   Sodium [extracellular space] + Uridine [extracellular space] => Sodium [cytosol] + Uridine [cytosol]
   Genes: WP_066191807.1